Generated from BioCyc Pathway/Genome Database (SystemsBioinformatics/pub-data), a genome-scale metabolic model of Lactiplantibacillus plantarum WCFS1: subsystems with one or two reactions (part 2 of 2)
The model file names no subsystems; reactions are grouped by the subsystem or pathway that their identifiers have in BiGG, VMH, KEGG or MetaCyc, so a group may be only a fragment of its pathway.

- N-acetyl-D-mannosamine <=> N-acetyl-D-glucosamine in the CCO-CYTOSOL. D-Mannitol:NAD+ 2-oxidoreductase (EC 5.1.3.8), encoded by lp_3566. BIOCYC: RXN-16006
Subsystem: N-acetylneuraminate and N-acetylmannosamine degradation II

- ribulose + ATP <=> L(or D)-ribulose 5-phosphate + ADP + H+ in the CCO-CYTOSOL. ATP:D-ribulose 5-phosphotransferase (EC 2.7.1.16), encoded by lp_3556. BIOCYC: RIBULOKIN-RXN
Subsystem: Pentose and glucuronate interconversions

- D-arabitol 1-phosphate + NAD+ <=> D-xylulose 5-phosphate + NADH + H+ in the CCO-CYTOSOL. APDH (EC 1.1.1.301), encoded by lp_3545. BIOCYC: RXN-11106
Subsystem: D-arabinitol degradation II

- 5-methyltetrahydropteroyl tri-L-glutamate + L-homocysteine => tetrahydropteroyl tri-L-glutamate + L-methionine in the CCO-CYTOSOL. 5-methyltetrahydropteroyltri-L-glutamate:L-homocysteine S-methyltransferase (EC 2.1.1.14), encoded by (lp_1856) or (lp_2718). BIOCYC: HOMOCYSMET-RXN
Subsystem: HOMOSER-METSYN-PWY, PWY-5347, METSYN-PWY, PWY-6151

- NAD+ + L-glutamate + H2O => NADH + 2-oxoglutarate + ammonium + H+ in the CCO-CYTOSOL. L-Glutamate:NAD+ oxidoreductase (deaminating) (EC 1.4.1.2), encoded by lp_1169. BIOCYC: GLUTAMATE-DEHYDROGENASE-RXN
Subsystem: L-glutamate degradation I

- NADPH + 2-oxoglutarate + ammonium + H+ => NADP+ + L-glutamate + H2O in the CCO-CYTOSOL. L-Glutamate:NADP+ oxidoreductase (deaminating) (EC 1.4.1.4), encoded by lp_1169. BIOCYC: GLUTDEHYD-RXN
Subsystem: L-glutamate biosynthesis III

- glycocholate + H2O <=> cholate + glycine in the CCO-CYTOSOL. Glycocholate amidohydrolase (EC 3.5.1.24), encoded by lp_3536. BIOCYC: CHOLOYLGLYCINE-HYDROLASE-RXN
Subsystem: glycocholate metabolism (bacteria)

- a ubiquinone [CCO-CYTOSOL] + (S)-dihydroorotate [CCO-IN] => an ubiquinol [CCO-CYTOSOL] + orotate [CCO-IN]. dihydoorotic acid dehydrogenase (quinone8) (EC 1.3.5.2), encoded by lp_2699. BIOCYC: RXN0-6491
Subsystem: superpathway of histidine, purine, and pyrimidine biosynthesis

- 5-phospho-alpha-D-ribose 1-diphosphate + guanine => GMP + diphosphate in the CCO-CYTOSOL. GMP:pyrophosphate phosphoribosyltransferase (EC 2.4.2.8), encoded by (lp_0546) or (lp_1139). BIOCYC: GUANPRIBOSYLTRAN-RXN
Subsystem: PWY-6620, PWY-6599

- N-acetyl-D-muramate 6-phosphate + H2O <=> (R)-lactate + N-acetyl-D-glucosamine 6-phosphate in the CCO-CYTOSOL. MurNAc-6-P etherase (EC 4.2.1.126), encoded by (lp_3508) or (lp_3523). BIOCYC: RXN0-4641
Subsystem: anhydromuropeptides recycling I

- NADP+ + D-glucopyranose 6-phosphate <=> 6-phospho D-glucono-1,5-lactone + NADPH + H+ in the CCO-CYTOSOL. D-Glucose-6-phosphate:NADP+ 1-oxoreductase (EC 1.1.1.49), encoded by lp_2681. BIOCYC: GLU6PDEHYDROG-RXN
Subsystem: pentose phosphate pathway (oxidative branch) I

- all-trans-octaprenyl diphosphate + 2-carboxy-1,4-naphthoquinol + H+ => demethylmenaquinol-8 + CO2 + diphosphate in the CCO-CYTOSOL. 1,4-dihydroxy-2-naphthoate octaprenyltransferase (EC 2.5.1.74), encoded by lp_1135. BIOCYC: DMK-RXN
Subsystem: demethylmenaquinol-8 biosynthesis I

- N-acetyl-D-glucosamine + ATP => N-acetyl-D-glucosamine 6-phosphate + ADP + H+ in the CCO-CYTOSOL. D-Mannitol:NAD+ 2-oxidoreductase (EC 2.7.1.59), encoded by lp_3509. BIOCYC: N-ACETYLGLUCOSAMINE-KINASE-RXN
- N-acetyl-beta-D-glucosamine + ATP => N-acetyl-D-glucosamine 6-phosphate + ADP + H+ in the CCO-CYTOSOL. N-ACETYLGLUCOSAMINE-KINASE-RXN-N-ACETYL-D-GLUCOSAMINE/ATP//N-ACETYL-D-GLUCOSAMINE-6-P/ADP/PROTON.66. (EC 2.7.1.59), encoded by lp_3509. BIOCYC: N-ACETYLGLUCOSAMINE-KINASE-RXN
Subsystem: N-acetylglucosamine degradation II

- (2E,6E)-farnesyl diphosphate + 4 isopentenyl diphosphate => all-trans-heptaprenyl diphosphate + 4 diphosphate in the CCO-CYTOSOL. (2E,6E)-farnesyl-diphosphate:isopentenyl-diphosphate farnesyltranstransferase (adding 4 isopentenyl units) (EC 2.5.1.30), encoded by (lp_1066) or (lp_1067) or (lp_1134). BIOCYC: TRANS-HEXAPRENYLTRANSTRANSFERASE-RXN
Subsystem: heptaprenyl diphosphate biosynthesis

- oxygen [CCO-IN] + 2 an ubiquinol [CCO-CYTOSOL] => 2 a ubiquinone [CCO-CYTOSOL] + 2 H2O [CCO-IN]. cyanide-insensitive oxidase (EC 1.10.3.11), encoded by (lp_1125) or (lp_1126). BIOCYC: RXN-6883
Subsystem: aerobic respiration III (alternative oxidase pathway)

- oxygen [CCO-IN] + 2 an ubiquinol [CCO-CYTOSOL] + 4 H+ [CCO-IN] => 4 H+ [CCO-OUT] + 2 a ubiquinone [CCO-CYTOSOL] + 2 H2O [CCO-IN]. cytochrome oxidase bd (EC 1.10.3.14), encoded by (lp_1125) or (lp_1126). BIOCYC: RXN0-5266
Subsystem: pyruvate to cytochrome bd oxidase electron transfer

- O-succinyl-L-homoserine + L-cysteine <=> succinate + L-cystathionine + H+ in the CCO-CYTOSOL. 4-O-succinyl-L-homoserine:L-cysteine S-(3-amino-3-carboxypropyl)transferase (EC 2.5.1.48), encoded by lp_2634. BIOCYC: O-SUCCHOMOSERLYASE-RXN
Subsystem: HOMOSER-METSYN-PWY, PWY-5347, METSYN-PWY, PWY-I9

- 13-sophorosyloxydocosanoate 6',6''-diacetate + H2O => 13-[O(2')-beta-D-glucopyranosyl-beta-D-glucopyranosyloxy]docosanoate O(6'')-acetate + acetate + H+ in the CCO-CYTOSOL. 13-sophorosyloxydocosanoate 6',6''-diacetate-esterase (EC 3.1.1.6), encoded by lp_3505. BIOCYC: DIGLUCODIACETYL-DOCOSANOATE-LYSIS-RXN
- 13-[O(2')-beta-D-glucopyranosyl-beta-D-glucopyranosyloxy]docosanoate O(6'')-acetate + H2O => sophorosyloxydocosanoate + acetate + H+ in the CCO-CYTOSOL. 13-[O(2')-beta-D-glucopyranosyl-beta-D-glucopyranosyloxy]docosanoate O(6'')-acetate-esterase (EC 3.1.1.6), encoded by lp_3505. BIOCYC: DIGLUCOACETYL-DOCOSANOATE-HYDROLYSIS-RXN
Subsystem: sophorosyloxydocosanoate deacetylation

- D-glyceraldehyde 3-phosphate + pyruvate + H+ <=> 1-deoxy-D-xylulose 5-phosphate + CO2 in the CCO-CYTOSOL. 1-Deoxy-D-xylulose-5-phosphate pyruvate-lyase (carboxylating) (EC 2.2.1.7), encoded by lp_2610. BIOCYC: DXS-RXN
Subsystem: methylerythritol phosphate pathway I

- (S)-malate + H+ => (S)-lactate + CO2 in the CCO-CYTOSOL. malolactic enzyme (EC 4.1.1.101), encoded by lp_1118. BIOCYC: RXN-16819
Subsystem: L-malate degradation I

- D-sedoheptulose 7-phosphate + D-glyceraldehyde 3-phosphate <=> D-erythrose 4-phosphate + beta-D-fructofuranose 6-phosphate in the CCO-CYTOSOL. Sedoheptulose-7-phosphate:D-glyceraldehyde-3-phosphate (EC 2.2.1.2), encoded by (lp_3539) or (lp_3617) or (lp_2600). BIOCYC: TRANSALDOL-RXN
Subsystem: pentose phosphate pathway (non-oxidative branch)

- xanthosine + H2O => D-ribofuranose + xanthine in the CCO-CYTOSOL. Xanthosine ribohydrolase (EC 3.2.2.1), encoded by (lp_0363) or (lp_2591). BIOCYC: RXN0-363
Subsystem: superpathway of purines degradation in plants

- a citryl-holo [citrate lyase acyl-carrier protein] => an acetyl-holo [citrate lyase acyl-carrier protein] + oxaloacetate + H+ in the CCO-CYTOSOL. (3S)-citryl-CoA oxaloacetate-lyase (EC 4.1.3.34), encoded by (lp_1108) or (lp_1109). BIOCYC: CITRYLY-RXN
- citrate + an acetyl-holo [citrate lyase acyl-carrier protein] + H+ => a citryl-holo [citrate lyase acyl-carrier protein] + acetate in the CCO-CYTOSOL. acetyl-ACP:citrate ACP transferase (EC 2.8.3.10), encoded by (lp_1108) or (lp_1109). BIOCYC: CITTRANS-RXN
Subsystem: citrate degradation

- D-ribulose + ATP <=> D-ribulose 5-phosphate + ADP + H+ in the CCO-CYTOSOL. ATP:D-ribulose 5-phosphotransferase (EC 2.7.1.47), encoded by lp_3556. BIOCYC: D-RIBULOKIN-RXN
Subsystem: D-arabinose degradation II

- guanosine + H2O => D-ribofuranose + guanine in the CCO-CYTOSOL. Guanosine ribohydrolase (EC 3.2.2.1), encoded by (lp_0363) or (lp_2591). BIOCYC: RXN0-366
Subsystem: guanine and guanosine salvage II

- stachyose + H2O => raffinose + alpha-D-galactose in the CCO-CYTOSOL. R03634 (EC 3.2.1.22), encoded by lp_3485. BIOCYC: RXN-11501
- raffinose + H2O => sucrose + alpha-D-galactose in the CCO-CYTOSOL. R06070 (EC 3.2.1.-), encoded by lp_3485. BIOCYC: RXN-11502
Subsystem: stachyose degradation

- a holo [citrate lyase acyl-carrier protein] + acetate + ATP => an acetyl-holo [citrate lyase acyl-carrier protein] + AMP + diphosphate in the CCO-CYTOSOL. [citrate (pro-3S)-lyase] ligase (EC 6.2.1.22), encoded by lp_1106. BIOCYC: CITC-RXN
Subsystem: citrate lyase activation

- L-tartrate => oxaloacetate + H2O in the CCO-CYTOSOL. (R,R)-Tartrate hydro-lyase (EC 4.2.1.32), encoded by (lp_1089) or (lp_1090). BIOCYC: LTARTDEHYDRA-RXN
Subsystem: Glyoxylate and dicarboxylate metabolism

- phosphoenolpyruvate + D-erythrose 4-phosphate + H2O => 3-deoxy-D-arabino-heptulosonate 7-phosphate + phosphate in the CCO-CYTOSOL. Phosphoenolpyruvate:D-erythrose-4-phosphate (EC 2.5.1.54), encoded by lp_1085. BIOCYC: DAHPSYN-RXN
- 3-deoxy-D-arabino-heptulosonate 7-phosphate => 3-dehydroquinate + phosphate in the CCO-CYTOSOL. 3-DEHYDROQUINATE-SYNTHASE-RXN (EC 4.2.3.4), encoded by lp_1086. BIOCYC: 3-DEHYDROQUINATE-SYNTHASE-RXN
Subsystem: 3-dehydroquinate biosynthesis I

- sn-glycero-3-phosphoethanolamine + H2O => ethanolamine + sn-glycerol 3-phosphate + H+ in the CCO-CYTOSOL. sn-Glycero-3-phosphoethanolamine glycerophosphohydrolase (EC 3.1.4.2, 3.1.4.46), encoded by (lp_1328) or (lp_1578) or (lp_2344) or (lp_2582). BIOCYC: RXN-14160
Subsystem: phospholipid remodeling (phosphatidylethanolamine, yeast)

- L-aspartate-semialdehyde + NADP+ + phosphate <=> L-aspartyl-4-phosphate + NADPH + H+ in the CCO-CYTOSOL. L-Aspartate-4-semialdehyde:NADP+ oxidoreductase (phosphorylating) (EC 1.2.1.11), encoded by (lp_1346) or (lp_2570). BIOCYC: ASPARTATE-SEMIALDEHYDE-DEHYDROGENASE-RXN
- L-aspartate + ATP => L-aspartyl-4-phosphate + ADP in the CCO-CYTOSOL. ATP:L-aspartate 4-phosphotransferase (EC 2.7.2.4), encoded by (lp_0979) or (lp_2308). BIOCYC: ASPARTATEKIN-RXN
Subsystem: HOMOSERSYN-PWY, METSYN-PWY, PWY-5347, THRESYN-PWY, PWY-2941

- alpha-D-galactose + ATP <=> alpha-D-galactose 1-phosphate + ADP + H+ in the CCO-CYTOSOL. ATP:D-galactose 1-phosphotransferase (EC 2.7.1.6), encoded by lp_3482. BIOCYC: GALACTOKIN-RXN
Subsystem: D-galactose detoxification

- NAD+ + succinate semialdehyde + H2O => succinate + NADH + 2 H+ in the CCO-CYTOSOL. Succinate-semialdehyde:NAD+ oxidoreductase (EC 1.2.1.24), encoded by lp_3092. BIOCYC: SUCCINATE-SEMIALDEHYDE-DEHYDROGENASE-RXN
Subsystem: superpathway of 4-aminobutanoate degradation

- rutin + H2O => quercetin-3-glucoside + beta-L-rhamnopyranose + H+ in the CCO-CYTOSOL. rutin rhamnosidase (EC 3.2.1.40), encoded by (lp_3471) or (lp_3473). BIOCYC: RXN-13788
Subsystem: rutin degradation (plants)

- 2 pyruvate + H+ => (S)-2-acetolactate + CO2 in the CCO-CYTOSOL. (S)-2-acetolactate pyruvate-lyase (carboxylating) (EC 2.2.1.6), encoded by lp_1005. BIOCYC: ACETOLACTSYN-RXN
- (S)-2-acetolactate + H+ => (R)-acetoin + CO2 in the CCO-CYTOSOL. (2S)-2-hydroxy-2-methyl-3-oxobutanoate carboxy-lyase [(3R)-3-hydroxybutan-2-one-forming] (EC 4.1.1.5), encoded by lp_2030. BIOCYC: ACETOLACTATE-DECARBOXYLASE-RXN
Subsystem: pyruvate fermentation to (R)-acetoin II

- L-glutamine + H2O => L-glutamate + ammonium in the CCO-CYTOSOL. L-Glutamine amidohydrolase (EC 3.5.1.2, 3.5.1.38), encoded by (lp_0481) or (lp_0914) or (lp_0526) or (lp_0527) or (lp_1783) or (lp_1784) or (lp_2554). BIOCYC: GLUTAMIN-RXN
Subsystem: GLUTAMINDEG-PWY, PWY-7176, PWY-7208, PWY-5686, PWY0-162, HISTSYN-PWY

- FMNH2 + NADP+ <=> FMN + NADPH + 2 H+ in the CCO-CYTOSOL. FMNH2:NADP+ oxidoreductase (EC 1.5.1.38), encoded by (lp_0966) or (lp_0490). BIOCYC: RXN-12444
Subsystem: two-component alkanesulfonate monooxygenase

- all trans-decaprenyl-2-methoxy-6-1,4-benzoquinol + S-adenosyl-L-methionine => 6-methoxy-3-methyl-2-all-trans-decaprenyl-1,4-benzoquinol + S-adenosyl-L-homocysteine + H+ in the CCO-CYTOSOL. RXN-9235 (EC 2.1.1.201), encoded by lp_3431. BIOCYC: RXN-9235
Subsystem: ubiquinol-10 biosynthesis (prokaryotic)

- L-glutamate + H+ => 4-aminobutanoate + CO2 in the CCO-CYTOSOL. L-Glutamate 1-carboxy-lyase (EC 4.1.1.15), encoded by lp_3420. BIOCYC: GLUTDECARBOX-RXN
Subsystem: L-glutamate degradation IX (via 4-aminobutanoate)

- O-acetyl-L-homoserine + methanethiol <=> acetate + L-methionine + H+ in the CCO-CYTOSOL. O-Acetyl-L-homoserine acetate-lyase (adding methanethiol) (EC 2.5.1.49), encoded by lp_2536. BIOCYC: O-ACETYLHOMOSERINE-THIOL-LYASE-RXN
Subsystem: S-methyl-5-thio-alpha-D-ribose 1-phosphate degradation II

- (2E,6E)-farnesyl diphosphate + 8 isopentenyl diphosphate => di-trans,octa-cis-undecaprenyl diphosphate + 8 diphosphate in the CCO-CYTOSOL. di-trans,poly-cis-Decaprenyl-diphosphate:isopentenyl-diphosphate (EC 2.5.1.31), encoded by lp_2051. BIOCYC: RXN-8999
- di-trans,octa-cis-undecaprenyl diphosphate + H2O => di-trans,octa-cis-undecaprenyl phosphate + phosphate + H+ in the CCO-CYTOSOL. Undecaprenyl-diphosphate phosphohydrolase (EC 3.6.1.27), encoded by lp_3407. BIOCYC: UNDECAPRENYL-DIPHOSPHATASE-RXN
Subsystem: di-trans,poly-cis-undecaprenyl phosphate biosynthesis

- O-acetyl-L-homoserine + hydrogen sulfide <=> acetate + L-homocysteine + H+ in the CCO-CYTOSOL. O-Acetyl-L-homoserine acetate-lyase (adding methanethiol) (EC 2.5.1.49), encoded by lp_2536. BIOCYC: ACETYLHOMOSER-CYS-RXN
Subsystem: L-methionine biosynthesis III

- L-aspartate-semialdehyde + NADH + H+ => L-homoserine + NAD+ in the CCO-CYTOSOL. HOMOSERDEHYDROG-RXN-HOMO-SER/NAD//L-ASPARTATE-SEMIALDEHYDE/NADH/PROTON.51. (EC 1.1.1.3), encoded by (lp_0571) or (lp_2535). BIOCYC: HOMOSERDEHYDROG-RXN
- L-aspartate-semialdehyde + NADPH + H+ => L-homoserine + NADP+ in the CCO-CYTOSOL. HOMOSERDEHYDROG-RXN-HOMO-SER/NADP//L-ASPARTATE-SEMIALDEHYDE/NADPH/PROTON.53. (EC 1.1.1.3), encoded by (lp_0571) or (lp_2535). BIOCYC: HOMOSERDEHYDROG-RXN
Subsystem: HOMOSERSYN-PWY, METSYN-PWY, PWY-5347, THRESYN-PWY

- stearoyl-CoA + H2O => stearate + coenzyme A + H+ in the CCO-CYTOSOL. fatty-acid-CoA thioesterase (octadecanoate) (EC 3.1.2.2), encoded by lp_1686. BIOCYC: RXN-9624
Subsystem: stearate biosynthesis I (animals and fungi)

- L-aspartate + ammonium + ATP => L-asparagine + AMP + H+ + diphosphate in the CCO-CYTOSOL. L-Aspartate:ammonia ligase (AMP-forming) (EC 6.3.1.1), encoded by lp_0957. BIOCYC: ASNSYNA-RXN
Subsystem: ASPARAGINESYN-PWY, ASPASN-PWY

- FMNH2 + NAD+ <=> FMN + NADH + 2 H+ in the CCO-CYTOSOL. FMNH2:NAD+ oxidoreductase (EC 1.5.1.42), encoded by (lp_0966) or (lp_0490). BIOCYC: RXN-9510
Subsystem: bacterial bioluminescence

- L-valine + 2-oxoglutarate <=> 3-methyl-2-oxobutanoate + L-glutamate in the CCO-CYTOSOL. L-Valine:2-oxoglutarate aminotransferase (EC 2.6.1.42), encoded by lp_2390. BIOCYC: BRANCHED-CHAINAMINOTRANSFERVAL-RXN
Subsystem: L-alanine biosynthesis I

- D-mannopyranose 6-phosphate => beta-D-fructofuranose 6-phosphate in the CCO-CYTOSOL. D-mannose-6-phosphate aldose-ketose-isomerase (EC 5.3.1.8), encoded by lp_2384. BIOCYC: MANNPISOM-RXN
Subsystem: D-mannose degradation I

- (R)-pantothenate + ATP <=> (R)-4'-phosphopantothenate + ADP + H+ in the CCO-CYTOSOL. ATP:pantothenate 4'-phosphotransferase (EC 2.7.1.33), encoded by lp_0913. BIOCYC: PANTOTHENATE-KIN-RXN
Subsystem: superpathway of coenzyme A biosynthesis III (mammals)

- 2'-deoxyuridine + ATP <=> dUMP + ADP + H+ in the CCO-CYTOSOL. ATP:deoxyuridine 5'-phosphotransferase (EC 2.7.1.21, 2.7.1.145), encoded by (lp_2379) or (lp_1329). BIOCYC: DURIDKI-RXN
- thymidine + ATP <=> dTMP + ADP + H+ in the CCO-CYTOSOL. ATP:thymidine 5'-phosphotransferase (EC 2.7.1.21, 2.7.1.145), encoded by (lp_2379) or (lp_1329). BIOCYC: THYKI-RXN
Subsystem: pyrimidine deoxyribonucleosides salvage

- L-serine + a tetrahydrofolate <=> a 5,10-methylenetetrahydrofolate + glycine + H2O in the CCO-CYTOSOL. 5,10-Methylenetetrahydrofolate:glycine hydroxymethyltransferase (EC 2.1.2.1), encoded by lp_2375. BIOCYC: GLYOHMETRANS-RXN
Subsystem: GLYSYN-PWY, PWY-2161

- uracil + 5-phospho-alpha-D-ribose 1-diphosphate => UMP + diphosphate in the CCO-CYTOSOL. UMP:pyrophosphate phosphoribosyltransferase (EC 2.4.2.9), encoded by lp_2374. BIOCYC: URACIL-PRIBOSYLTRANS-RXN
Subsystem: PWY-7183, PWY-7208

- 4 H+ [CCO-OUT] + phosphate [CCO-IN] + ADP [CCO-IN] <=> H2O [CCO-IN] + ATP [CCO-IN] + 3 H+ [CCO-IN]. ATP synthase (four protons for one ATP) (EC 3.6.3.14), no gene assigned. BIOCYC: ATPSYN-RXN
Subsystem: ATP biosynthesis

- glycerol + ATP <=> sn-glycerol 3-phosphate + ADP + H+ in the CCO-CYTOSOL. ATP:glycerol 3-phosphotransferase (EC 2.7.1.30), encoded by (lp_0370) or (lp_0834). BIOCYC: GLYCEROL-KIN-RXN
Subsystem: glycerol degradation I

- an [L-cysteine desulfurase]-S-sulfanyl-L-cysteine + a [ThiI sulfur-carrier protein]-L-cysteine => an [L-cysteine desulfurase]-L-cysteine + a [ThiI sulfur-carrier protein]-S-sulfanyl-L-cysteine in the CCO-CYTOSOL. RXN-14382, encoded by (lp_1470) or (lp_2180) or (lp_2326). BIOCYC: RXN-14382
Subsystem: thiazole biosynthesis I (facultative anaerobic bacteria)

- an [L-cysteine desulfurase]-L-cysteine + L-cysteine => an [L-cysteine desulfurase]-S-sulfanyl-L-cysteine + L-alanine in the CCO-CYTOSOL. IscS, encoded by (lp_1470) or (lp_2180) or (lp_2326). BIOCYC: RXN0-308
- an unsulfurated + L-cysteine => a sulfurated + L-alanine in the CCO-CYTOSOL. IscS (EC 2.8.1.7), encoded by (lp_2326) or (lp_2180) or (lp_1470). BIOCYC: RXN-12588
Subsystem: L-alanine biosynthesis III

- a [ThiI sulfur-carrier protein]-L-cysteine + L-cysteine => a [ThiI sulfur-carrier protein]-S-sulfanyl-L-cysteine + L-alanine in the CCO-CYTOSOL. RXN-9787 (EC 2.8.1.7), encoded by (lp_2326) or (lp_2180) or (lp_1470). BIOCYC: RXN-9787
Subsystem: thiazole component of thiamine diphosphate biosynthesis I

- phosphate + acetyl-CoA => acetyl phosphate + coenzyme A in the CCO-CYTOSOL. Acetyl-CoA:orthophosphate acetyltransferase (EC 2.3.1.8), encoded by lp_0807. BIOCYC: PHOSACETYLTRANS-RXN
- acetyl phosphate + ADP => acetate + ATP in the CCO-CYTOSOL. ATP:acetate phosphotransferase (EC 2.7.2.1), encoded by (lp_0210) or (lp_0310) or (lp_2242). BIOCYC: ACETATEKIN-RXN
Subsystem: PWY0-1312, PWY-5485

- an [L-cysteine desulfurase] + L-cysteine => an S-sulfanyl-[L-cysteine desulfurase] + L-alanine in the CCO-CYTOSOL. IscS (EC 2.8.1.7), encoded by (lp_1470) or (lp_2180) or (lp_2326). BIOCYC: RXN-15881
Subsystem: [2Fe-2S] iron-sulfur cluster biosynthesis

- L-cysteine + L-glutamate + ATP => gamma-L-glutamyl-L-cysteine + phosphate + ADP + H+ in the CCO-CYTOSOL. L-Glutamate:L-cysteine gamma-ligase (ADP-forming) (EC 6.3.2.2), encoded by lp_2324. BIOCYC: GLUTCYSLIG-RXN
Subsystem: glutathione biosynthesis

- preQ1 + a guanine34 in tRNA <=> a 7-aminomethyl-7-deazaguanosine34 in tRNA + guanine in the CCO-CYTOSOL. Q-insertase (EC 2.4.2.29), encoded by lp_2282. BIOCYC: RXN0-1321
- a 7-aminomethyl-7-deazaguanosine34 in tRNA + S-adenosyl-L-methionine <=> an epoxyqueuosine34 in tRNA + adenine + L-methionine + H+ in the CCO-CYTOSOL. S-adenosylmethionine:tRNA ribosyltransferase-isomerase (EC 2.4.99.17), encoded by lp_2285. BIOCYC: RXN0-1342
Subsystem: queuosine biosynthesis

- a guanine34 in tRNA + queuine => a queuosine34 in tRNA + guanine in the CCO-CYTOSOL. Q-insertase (EC 2.4.2.29), encoded by lp_2282. BIOCYC: QUEUOSINE-TRNA-RIBOSYLTRANSFERASE-RXN
Subsystem: queuosine biosynthesis II (queuine salvage)

- methyl (indol-3-yl)acetate + H2O => (indol-3-yl)acetate + methanol + H+ in the CCO-CYTOSOL. RXN-10711 (EC 3.1.1.1), encoded by lp_0796. BIOCYC: RXN-10711
Subsystem: methyl indole-3-acetate interconversion

- methylsalicylate + H2O => salicylate + methanol + H+ in the CCO-CYTOSOL. RXNQT-4366 (EC 3.1.1.1), encoded by lp_0796. BIOCYC: RXNQT-4366
Subsystem: methylsalicylate degradation

- benzylbenzoate + H2O <=> benzoate + benzyl alcohol + H+ in the CCO-CYTOSOL. RXN-11272, encoded by lp_0796. BIOCYC: RXN-11272
Subsystem: benzoate biosynthesis I (CoA-dependent, beta-oxidative)

- 2'-deoxyribose + ATP => 2-deoxy-D-ribose 5-phosphate + ADP + H+ in the CCO-CYTOSOL. RXN-14223 (EC 2.7.1.15), encoded by (lp_3660) or (lp_0500) or (lp_2251). BIOCYC: RXN-14223
Subsystem: 2-deoxy-D-ribose degradation I

- O-ureido-L-homoserine + L-aspartate + ATP => canavaninosuccinate + AMP + H+ + diphosphate in the CCO-CYTOSOL. RXN-10 (EC 6.3.4.5), encoded by lp_0775. BIOCYC: RXN-10
- canavaninosuccinate <=> L-canavanine + fumarate in the CCO-CYTOSOL. RXN-22 (EC 4.3.2.1), encoded by lp_0776. BIOCYC: RXN-22
Subsystem: canavanine biosynthesis

- alpha-D-ribofuranose + ATP => alpha-D-ribose 5-phosphate + ADP + H+ in the CCO-CYTOSOL. ATP:D-ribose 5-phosphotransferase (EC 2.7.1.15), encoded by (lp_3660) or (lp_0500) or (lp_2251). BIOCYC: RIBOKIN-RXN
- beta-D-ribofuranose <=> aldehydo-D-ribose in the CCO-CYTOSOL. ribose pyranase, no gene assigned. BIOCYC: RXN0-5305
Subsystem: ribose phosphorylation

- GDP + ATP <=> ppGpp + AMP in the CCO-CYTOSOL. GDP diphosphokinase (EC 2.7.6.5), encoded by (lp_0293) or (lp_1987) or (lp_2223). BIOCYC: GDPPYPHOSKIN-RXN
- GTP + ATP <=> pppGpp + AMP in the CCO-CYTOSOL. ATP:GTP 3'-pyrophosphotransferase (EC 2.7.6.5), encoded by (lp_0293) or (lp_1987) or (lp_2223). BIOCYC: GTPPYPHOSKIN-RXN
Subsystem: ppGpp biosynthesis

- NAD+ + ATP <=> NADP+ + ADP + H+ in the CCO-CYTOSOL. ATP:NAD+ 2'-phosphotransferase (EC 2.7.1.23), encoded by lp_2222. BIOCYC: NAD-KIN-RXN
Subsystem: NAD phosphorylation and dephosphorylation

- L-asparagine + H2O => L-aspartate + ammonium in the CCO-CYTOSOL. L-Asparagine amidohydrolase (EC 3.5.1.1, 3.5.1.38), no gene assigned. BIOCYC: ASPARAGHYD-RXN
Subsystem: superpathway of L-aspartate and L-asparagine biosynthesis

- di-trans,octa-cis-undecaprenyl phosphate + UDP-N-acetyl-alpha-D-muramoyl-L-alanyl-gamma-D-glutamyl-meso-2,6-diaminopimeloyl-D-alanyl-D-alanine => undecaprenyldiphospho-N-acetylmuramoyl-L-alanyl-gamma-D-glutamyl-meso-2,6-diaminopimeloyl-D-alanyl-D-alanine + UMP in the CCO-CYTOSOL. UDPMurAc(oyl-L-Ala-D-gamma-Glu-L-Lys-D-Ala-D-Ala):undecaprenyl- (EC 2.7.8.13), no gene assigned. BIOCYC: PHOSNACMURPENTATRANS-RXN
- undecaprenyldiphospho-N-acetylmuramoyl-L-alanyl-gamma-D-glutamyl-meso-2,6-diaminopimeloyl-D-alanyl-D-alanine + UDP-N-acetyl-alpha-D-glucosamine => ditrans,octacis-undecaprenyldiphospho-[(N-acetyl-beta-D-glucosaminyl)-(1,4)-]-N-acetyl-alpha-D-muramoyl-L-alanyl-gamma-D-glutamyl-meso-2,6-diaminopimeloyl-D-alanyl-D-alanine + UDP + H+ in the CCO-CYTOSOL. UDP-N-acetyl-D-glucosamine:N-acetylmuramoyl-L-alanyl-D-glutamyl-meso-2,6-diaminopimelyl-D-alanyl-D-alanine-diphosphoundecaprenol 4-beta-N-acetylglucosaminlytransferase (EC 2.4.1.227), encoded by lp_2196. BIOCYC: NACGLCTRANS-RXN
Subsystem: peptidoglycan biosynthesis I (meso-diaminopimelate containing)

- an oxidized thioredoxin + NADPH + H+ => a reduced thioredoxin + NADP+ in the CCO-CYTOSOL. NADP-thioredoxin reductase (EC 1.8.1.9), encoded by lp_0761. BIOCYC: THIOREDOXIN-REDUCT-NADPH-RXN
Subsystem: thioredoxin pathway

- a [prolipoprotein]-L-cysteine + an L-1-phosphatidyl-sn-glycerol => a [prolipoprotein]-S-diacylglyceryl-L-cysteine + sn-glycerol 1-phosphate + H+ in the CCO-CYTOSOL. RXN0-20 (EC 2.5.1.-), encoded by lp_0755. BIOCYC: RXN0-20
Subsystem: lipoprotein posttranslational modification

- phosphonoacetaldehyde + H2O <=> acetaldehyde + phosphate + H+ in the CCO-CYTOSOL. 2-Phosphonoacetaldehyde phosphonohydrolase (EC 3.11.1.1), encoded by lp_0711. BIOCYC: PHOSPHONOACETALDEHYDE-HYDROLASE-RXN
Subsystem: 2-aminoethylphosphonate degradation I

- a 5-aminomethyl-2-thiouridine34 in tRNA + S-adenosyl-L-methionine => a 5-methylaminomethyl-2-thiouridine34 in tRNA + S-adenosyl-L-homocysteine + H+ in the CCO-CYTOSOL. tRNA (5-methylaminomethyl-2-thiouridylate)-methyltransferase (EC 2.1.1.61), encoded by lp_2178. BIOCYC: RXN0-5144
Subsystem: tRNA-uridine 2-thiolation (bacteria)

- UDP-alpha-D-glucose <=> UDP-alpha-D-galactose in the CCO-CYTOSOL. UDPglucose 4-epimerase (EC 5.1.3.2), encoded by (lp_3481) or (lp_0709). BIOCYC: UDPGLUCEPIM-RXN
Subsystem: PWY-7344, PWY-7622

- dCMP + H2O + H+ <=> dUMP + ammonium in the CCO-CYTOSOL. dCMP aminohydrolase (EC 3.5.4.12), encoded by lp_0696. BIOCYC: DCMP-DEAMINASE-RXN
Subsystem: pyrimidine deoxyribonucleotides biosynthesis from CTP

- 2'-deoxycytidine + H2O + H+ <=> 2'-deoxyuridine + ammonium in the CCO-CYTOSOL. Deoxycytidine aminohydrolase (EC 3.5.4.5), encoded by lp_0696. BIOCYC: CYTIDEAM-RXN
Subsystem: pyrimidine deoxyribonucleosides degradation

- cytidine + H2O + H+ <=> uridine + ammonium in the CCO-CYTOSOL. Cytidine aminohydrolase (EC 3.5.4.5), encoded by lp_0696. BIOCYC: CYTIDEAM2-RXN
Subsystem: pyrimidine ribonucleosides salvage II

- an oxidized NrdH glutaredoxin-like protein + dCDP + H2O <=> a reduced NrdH glutaredoxin-like protein + CDP in the CCO-CYTOSOL. RIBONUCLEOSIDE-DIP-REDUCTII-RXN (EC 1.17.4.1), encoded by (lp_0692) or (lp_0693). BIOCYC: RIBONUCLEOSIDE-DIP-REDUCTII-RXN
- a reduced NrdH glutaredoxin-like protein + UDP => an oxidized NrdH glutaredoxin-like protein + dUDP + H2O in the CCO-CYTOSOL. RXN0-722 (EC 1.17.4.1), encoded by (lp_0692) or (lp_0693). BIOCYC: RXN0-722
Subsystem: superpathway of pyrimidine deoxyribonucleotides de novo biosynthesis (E. coli)

- 1D-myo-inositol 4-monophosphate + H2O => myo-inositol + phosphate in the CCO-CYTOSOL. myo-Inositol 4-phosphate phosphahydrolase (EC 3.1.3.25), encoded by lp_2147. BIOCYC: RXN-10952
Subsystem: superpathway of D-myo-inositol (1,4,5)-trisphosphate metabolism

- 1D-myo-inositol 1-monophosphate + H2O => myo-inositol + phosphate in the CCO-CYTOSOL. myo-Inositol 1-phosphate phosphahydrolase (EC 3.1.3.25), encoded by lp_2147. BIOCYC: RXN0-5408
- 1D-myo-inositol 2-monophosphate + H2O => myo-inositol + phosphate in the CCO-CYTOSOL. RXN-10949 (EC 3.1.3.25), encoded by lp_2147. BIOCYC: RXN-7253
Subsystem: phytate degradation I

- pyruvate + hydrogencarbonate + ATP => oxaloacetate + phosphate + ADP + H+ in the CCO-CYTOSOL. Pyruvate:carbon-dioxide ligase (ADP-forming) (EC 6.4.1.1), encoded by lp_2136. BIOCYC: PYRUVATE-CARBOXYLASE-RXN
Subsystem: incomplete reductive TCA cycle

- a tRNAglu + L-glutamate + ATP => an L-glutamyl-[tRNAGlu] + AMP + diphosphate in the CCO-CYTOSOL. Glutamate--tRNA ligase (EC 6.1.1.17), encoded by lp_0609. BIOCYC: GLURS-RXN
Subsystem: adenosylcobalamin biosynthesis II (aerobic)

- dCTP + H2O => dCMP + H+ + diphosphate in the CCO-CYTOSOL. dCTP nucleotidohydrolase (EC 3.6.1.9, 3.6.1.12, 3.6.1.65), encoded by (lp_2114) or (lp_0119). BIOCYC: DCTP-PYROPHOSPHATASE-RXN
Subsystem: pyrimidine deoxyribonucleotides dephosphorylation

- a soluble apo-[acyl-carrier protein] + coenzyme A => a soluble holo-[acyl-carrier protein] + adenosine 3',5'-bisphosphate + H+ in the CCO-CYTOSOL. HOLO-ACP-SYNTH-RXN-apo-ACP/CO-A//3-5-ADP/holo-ACP/PROTON.38. (EC 2.7.8.7), encoded by (lp_0522) or (lp_0582). BIOCYC: HOLO-ACP-SYNTH-RXN
- all apo-acyl carrier proteins + coenzyme A => all holo-acyl carrier proteins + adenosine 3',5'-bisphosphate + H+ in the CCO-CYTOSOL. CoA:apo-[acyl-carrier-protein] pantetheinephosphotransferase (EC 2.7.8.7), encoded by (lp_0522) or (lp_0582). BIOCYC: HOLO-ACP-SYNTH-RXN
Subsystem: acyl carrier protein activation

- beta-D-fructofuranose 1-phosphate + ATP => beta-D-fructose 1,6-bisphosphate + ADP + H+ in the CCO-CYTOSOL. 1PFRUCTPHOSN-RXN (EC 2.7.1.56), encoded by lp_2096. BIOCYC: 1PFRUCTPHOSN-RXN
Subsystem: fructose degradation

- 5-phospho-alpha-D-ribose 1-diphosphate + adenine => AMP + diphosphate in the CCO-CYTOSOL. AMP:pyrophosphate phosphoribosyltransferase (EC 2.4.2.7), encoded by lp_2086. BIOCYC: ADENPRIBOSYLTRAN-RXN
Subsystem: PWY-6610, P121-PWY

- nicotinate adenine dinucleotide + ammonium + ATP => NAD+ + AMP + H+ + diphosphate in the CCO-CYTOSOL. Deamino-NAD+:ammonia ligase (AMP-forming) (EC 6.3.1.5), encoded by lp_0566. BIOCYC: NAD-SYNTH-NH3-RXN
Subsystem: aspartate superpathway

- UDP-N-acetyl-alpha-D-mannosamine + N-acetyl-alpha-D-glucosaminyldiphospho-ditrans,octacis-undecaprenol => ManNAc-GlcNAc-PP-undecaprenol + UDP + H+ in the CCO-CYTOSOL. UDP-N-acetyl-D-mannosamine:N-acetyl-beta-D- (EC 2.4.1.187), encoded by lp_0564. BIOCYC: TEICHOICSYN2-RXN
- D-ribulose 5-phosphate + NADPH + H+ => D-ribitol 5-phosphate + NADP+ in the CCO-CYTOSOL. D-Ribitol-5-phosphate:NAD+ 2-oxidoreductase (EC 1.1.1.405), encoded by lp_1817. BIOCYC: RIBITOL-5-PHOSPHATE-2-DEHYDROGENASE-RXN
Subsystem: poly(ribitol phosphate) wall teichoic acid biosynthesis I (B. subtilis)

- an L-cysteinyl-[tRNACys] + H2O <=> a tRNACys + L-cysteine + H+ in the CCO-CYTOSOL. RXN-16637 (EC 3.1.1.29), encoded by lp_0538. BIOCYC: RXN-16637
Subsystem: L-cysteine biosynthesis II (tRNA-dependent)

- palmitoyl-CoA + H2O => palmitate + coenzyme A + H+ in the CCO-CYTOSOL. Palmitoyl-CoA hydrolase (EC 3.1.2.2), encoded by lp_1686. BIOCYC: PALMITOYL-COA-HYDROLASE-RXN
Subsystem: suberin monomers biosynthesis

- L-alanine <=> D-alanine in the CCO-CYTOSOL. L-Alanine racemase (EC 5.1.1.1), encoded by lp_0523. BIOCYC: ALARACECAT-RXN
Subsystem: L-alanine degradation I

- NADH [CCO-IN] + a ubiquinone [CCO-CYTOSOL] + H+ [CCO-IN] => NAD+ [CCO-IN] + an ubiquinol [CCO-CYTOSOL]. NADH dehydrogenase (ubiquinone-8 ) (EC 1.6.5.9), encoded by lp_1918. BIOCYC: RXN0-5330
Subsystem: superpathway NAD/NADP-NADH/NADPH interconversion (yeast)

- NAD(P)H [CCO-IN] + an electron-transfer quinone [CCO-CYTOSOL] + H+ [CCO-IN] => NAD(P)+ [CCO-IN] + an electron-transfer quinol [CCO-CYTOSOL]. NADH dehydrogenase (Menaquinone 7 & cpd00418 proton) (EC 1.6.5.2), encoded by lp_1918. BIOCYC: NQOR-RXN
Subsystem: aerobic respiration I (cytochrome c)

- pyruvate + H2O + ATP <=> phosphoenolpyruvate + AMP + phosphate + 2 H+ in the CCO-CYTOSOL. ATP:pyruvate,water phosphotransferase (EC 2.7.9.2), encoded by lp_1912. BIOCYC: PEPSYNTH-RXN
Subsystem: gluconeogenesis I

- 2 oxygen + 2 Fe2+ => 2 superoxide + 2 Fe3+ in the CCO-CYTOSOL. RXN-12541, no gene assigned. BIOCYC: RXN-12541
Subsystem: ethylene biosynthesis III (microbes)

- NADH + H2O => (S)-NADHX in the CCO-CYTOSOL. RXN-12753, no gene assigned. BIOCYC: RXN-12753
- NADH + H2O => (R)-NADHX in the CCO-CYTOSOL. RXN-12754, no gene assigned. BIOCYC: RXN-12754
Subsystem: NADH repair

- autoinducer 2 => (2R,4S)-2-methyl-2,4-dihydroxydihydrofuran-3-one in the CCO-CYTOSOL. RXN-10015, no gene assigned. BIOCYC: RXN-10015
- (2R,4S)-2-methyl-2,4-dihydroxydihydrofuran-3-one + H2O => (2R,4S)-2-methyl-2,3,3,4-tetrahydroxytetrahydrofuran in the CCO-CYTOSOL. RXN-10017, no gene assigned. BIOCYC: RXN-10017
Subsystem: autoinducer AI-2 biosynthesis I

- formaldehyde + a tetrahydrofolate => a 5,10-methylenetetrahydrofolate + H2O in the CCO-CYTOSOL. formaldehyde thf binding, no gene assigned. BIOCYC: RXN-2881
Subsystem: formaldehyde assimilation I (serine pathway)

- L-rhamnopyranose <=> L-rhamnofuranose in the CCO-CYTOSOL. rxn01762, no gene assigned. BIOCYC: RXN-12149
Subsystem: L-rhamnose degradation II

- gamma-L-glutamyl 5-phosphate => 5-oxo-L-proline + phosphate + H+ in the CCO-CYTOSOL. RXN-19022, no gene assigned. BIOCYC: RXN-19022
Subsystem: 5-oxo-L-proline metabolism

- S-sulfanylglutathione + glutathione <=> glutathione disulfide + hydrogen sulfide in the CCO-CYTOSOL. RXN-15348, no gene assigned. BIOCYC: RXN-15348
Subsystem: sulfide oxidation III (persulfide dioxygenase)

- autoinducer 2 => (2S,4S)-2-methyl-2,4-dihydroxydihydrofuran-3-one in the CCO-CYTOSOL. RXN-10016, no gene assigned. BIOCYC: RXN-10016
- (2S,4S)-2-methyl-2,4-dihydroxydihydrofuran-3-one + H2O => (2S,4S)-2-methyl-2,3,3,4-tetrahydroxytetrahydrofuran in the CCO-CYTOSOL. RXN-10018, no gene assigned. BIOCYC: RXN-10018
Subsystem: autoinducer AI-2 biosynthesis II (Vibrio)

- (S)-2,3,4,5-tetrahydrodipicolinate + H2O + H+ <=> L-alpha-amino-epsilon-keto-pimelate in the CCO-CYTOSOL. rxn03012 (EC 3.5.99.-), no gene assigned. BIOCYC: RXN-4821
Subsystem: L-lysine biosynthesis III

- keto-phenylpyruvate <=> enol-phenylpyruvate in the CCO-CYTOSOL. Phenylpyruvate keto-enol-isomerase (EC 5.3.2.1), no gene assigned. BIOCYC: PHENYLPYRUVATE-TAUTOMERASE-RXN
Subsystem: Phenylalanine metabolism

- L-threonine => 2-oxobutanoate + ammonium in the CCO-CYTOSOL. L-threonine ammonia-lyase (EC 4.3.1.19), encoded by (lp_0505) or (lp_0506). BIOCYC: THREDEHYD-RXN
Subsystem: L-threonine degradation V

- L-serine => 2-aminoprop-2-enoate + H2O in the CCO-CYTOSOL. L-Serine hydro-lyase (deaminating), encoded by (lp_0505) or (lp_0506). BIOCYC: RXN-15125
Subsystem: L-serine degradation

- 2-aminoprop-2-enoate + H2O => pyruvate + ammonium in the CCO-CYTOSOL. 2-Aminoacrylate aminohydrolase, no gene assigned. BIOCYC: RXN-8899
Subsystem: alliin metabolism

- carbamate + 2 H+ => CO2 + ammonium in the CCO-CYTOSOL. carbamate hydro-lyase, no gene assigned. BIOCYC: RXN0-5222
Subsystem: L-arginine degradation V (arginine deiminase pathway)

- keto-D-fructose 6-phosphate <=> beta-D-fructofuranose 6-phosphate in the CCO-CYTOSOL. RXN-14812, no gene assigned. BIOCYC: RXN-14812
Subsystem: lincomycin A biosynthesis

- a 5,10-methylenetetrahydrofolate + dUMP <=> a 7,8-dihydrofolate + dTMP in the CCO-CYTOSOL. 5,10-Methylenetetrahydrofolate:dUMP C-methyltransferase (EC 2.1.1.45), encoded by lp_1870. BIOCYC: THYMIDYLATESYN-RXN
Subsystem: N10-formyl-tetrahydrofolate biosynthesis

- 2-deoxy-D-ribose 5-phosphate <=> acetaldehyde + D-glyceraldehyde 3-phosphate in the CCO-CYTOSOL. 2-deoxy-D-ribose-5-phosphate acetaldehyde-lyase (EC 4.1.2.4), encoded by lp_0497. BIOCYC: DEOXYRIBOSE-P-ALD-RXN
Subsystem: 2'-deoxy-alpha-D-ribose 1-phosphate degradation

- 2 S-sulfanylglutathione + a reduced electron acceptor <=> bisorganyltrisulfane + an oxidized electron acceptor + hydrogen sulfide in the CCO-CYTOSOL. RXN-10851, no gene assigned. BIOCYC: RXN-10851
Subsystem: superpathway of sulfide oxidation (Acidithiobacillus ferrooxidans)

- an oxidized glutaredoxin + 2 glutathione => a reduced glutaredoxin + glutathione disulfide in the CCO-CYTOSOL. glutaredoxin reductase (glutathione), no gene assigned. BIOCYC: PRODISULFREDUCT-A-RXN
Subsystem: glutathione-glutaredoxin redox reactions

- NADPH + 7,8-dihydrofolate monoglutamate + H+ => tetrahydropteroyl mono-L-glutamate + NADP+ in the CCO-CYTOSOL. 5,6,7,8-Tetrahydrofolate:NADP+ oxidoreductase (EC 1.5.1.3), encoded by lp_1869. BIOCYC: RXN-19329
Subsystem: One carbon pool by folate

- S-(hydroxymethyl)glutathione <=> formaldehyde + glutathione in the CCO-CYTOSOL. S-(hydroxymethyl)glutathione synthase (EC 4.4.1.22), no gene assigned. BIOCYC: RXN-2961
Subsystem: formaldehyde oxidation II (glutathione-dependent)

- an oxidized electron acceptor + (S)-2-acetolactate + H+ => diacetyl + a reduced electron acceptor + CO2 in the CCO-CYTOSOL. RXN-6081, no gene assigned. BIOCYC: RXN-6081
Subsystem: superpathway of (R,R)-butanediol biosynthesis

- sn-glycerol 3-phosphate + an acyl phosphate => a 1-acyl-sn-glycerol 3-phosphate + phosphate in the CCO-CYTOSOL. acyl phosphate:glycerol-3-phosphate acyltransferase (EC 2.3.1.-), encoded by lp_1842. BIOCYC: RXN-9591
Subsystem: CDP-diacylglycerol biosynthesis III